A KEGG organism pathway
Organism: Treponema pallidum subsp. pallidum Chicago (Prokaryotes > Bacteria > Spirochaetota > Treponema)
Derived from the reference map by orthology, which does not show that the pathway is active here.

[Reactions]
- Propanoyl phosphate <=> Propanoyl-CoA. Propanoyl-CoA + Orthophosphate <=> Propanoyl phosphate + CoA (R00921, EC 2.3.1.8). Catalysed by phosphate acetyltransferase: pta (TPChic_0094).
- Propanoate <=> Propanoyl phosphate. ATP + Propanoate <=> ADP + Propanoyl phosphate (R01353, EC 2.7.2.1). Catalysed by acetate kinase: ackA (TPChic_0476).

This pathway is Propanoate metabolism - Treponema pallidum subsp. pallidum Chicago.
KEGG pathway tph00640
Class: Metabolism > Carbohydrate metabolism
